One subsystem of AGORA2 Escherichia coli KTE156, a genome-scale metabolic model of Escherichia coli KTE156, version 2.01: 15 reactions and 18 genes.

- D-ribulose 5-phosphate(2-) -> 3,4-dihydroxy-2-butanone 4-phosphate + Formate + H+ in the cytosol. 3,4-Dihydroxy-2-butanone-4-phosphate synthase (EC 4.1.99.12), encoded by 1182730.3.3825_6.peg.
- 4-(1-D-Ribitylamino)-5-aminouracil + 3,4-dihydroxy-2-butanone 4-phosphate -> 6,7-Dimethyl-8-(1-D-ribityl)lumazine + 2 H2O + phosphate in the cytosol. riboflavin synthase (EC 2.5.1.9), encoded by 1182730.3.1113_8.peg.
- 2 6,7-Dimethyl-8-(1-D-ribityl)lumazine -> 4-(1-D-Ribitylamino)-5-aminouracil + Riboflavin in the cytosol. riboflavin synthase (EC 2.5.1.9), encoded by 1182730.3.2346_10.peg.
- CTP + Riboflavin <-> CDP + FMN + H+ in the cytosol. CTP:riboflavin 5-phosphotransferase, encoded by WP_001300387.1.
- ATP + FMN + H+ -> FAD + Diphosphate in the cytosol. FMN Adenylyltransferase (EC 2.7.7.2), encoded by 1182730.3.755_19_17.peg.
- FMN + H+ + NADH -> Reduced FMN + NAD+ in the cytosol. FMN reductase (EC 1.5.1.29), encoded by A31A_RS14820 or WP_001028083.1.
- ATP + Riboflavin -> ADP + FMN + H+ in the cytosol. Riboflavin Kinase (EC 2.7.1.26), encoded by 1182730.3.755_19_17.peg.
- 2,5-Diamino-6-(ribosylamino)-4-(3H)-pyrimidinone 5-phosphate + H2O + H+ -> 5-Amino-6-(5-phosphoribosylamino)uracil + Ammonium in the cytosol. diaminohydroxyphosphoribosylaminopryrimidine deaminase (25drapp) (EC 3.5.4.26), encoded by 1182730.3.1112_2_5.peg.
- 5-Amino-6-(5-phosphoribosylamino)uracil + H+ + NADPH -> 5-Amino-6-(5-phosphoribitylamino)uracil + NADP+ in the cytosol. 5-amino-6-(5-phosphoribosylamino)uracil reductase (EC 1.1.1.193), encoded by 1182730.3.1112_2_5.peg.
- 5-Amino-6-(5-phosphoribitylamino)uracil + H2O -> 4-(1-D-Ribitylamino)-5-aminouracil + phosphate in the cytosol. pyrimidine phosphatase (EC 3.1.3.-), no gene assigned.
- 4 Fe2+ + 4 H+ + O2 -> 4 Fe3+ + 2 H2O in the cytosol. Ferroxidase (EC 1.16.3.1), encoded by A31A_RS15575.
- GTP + 3 H2O -> 2,5-Diamino-6-hydroxy-4-(5-phosphoribosylamino)-pyrimidine + Formate + 2 H+ + Diphosphate in the cytosol. GTP cyclohydrolase II (EC 3.5.4.25), encoded by 1182730.3.1977.peg.
- 2,5-Diamino-6-hydroxy-4-(5-phosphoribosylamino)-pyrimidine + H2O + H+ -> 5-Amino-6-(5-phosphoribosylamino)uracil + Ammonium in the cytosol. diaminohydroxyphosphoribosylaminopyrimidine deaminase (EC 3.5.4.26), encoded by (A31A_RS17365 and A31A_RS17365) or (A31A_RS05435 or WP_001336279.1).
- ATP + GTP -> AMP + Guanosine 3-diphosphate 5-triphosphate + H+ in the cytosol. GTP diphosphokinase (EC 2.7.6.5), encoded by A31A_RS05955 or A31A_RS01650 or WP_000226815.1.
- H2O + NMN -> phosphate + N-Ribosylnicotinamide in the cytosol. 5-Nucleotidase (dTMP) (EC 3.1.3.35, 3.1.3.5, 3.1.3.89), encoded by A31A_RS17000 or A31A_RS20855.

Genes: 1182730.3.1112_2_5.peg, 1182730.3.3825_6.peg, A31A_RS17365, A31A_RS05435, WP_001336279.1, A31A_RS15575, 1182730.3.755_19_17.peg, A31A_RS14820, WP_001028083.1, 1182730.3.1977.peg, A31A_RS05955, A31A_RS01650, WP_000226815.1, A31A_RS17000, A31A_RS20855, WP_001300387.1, 1182730.3.1113_8.peg, 1182730.3.2346_10.peg

Subsystem: Vitamin B2 metabolism